One subsystem of 521097.5 (emmamglass/Bacterial_Pathogens_GENRE_Database), a genome-scale metabolic model of Capnocytophaga ochracea DSM 7271: 8 reactions and 9 genes.
The model file names no subsystems; reactions are grouped by the subsystem or pathway that their identifiers have in BiGG, VMH, KEGG or MetaCyc, so a group may be only a fragment of its pathway.
The model names genes by KEGG entries, such as coc:Coch_1087. These are probably homologs, not this organism's own genes.

- D-fructose-1-phosphate <=> D-Glyceraldehyde + Glycerone-phosphate in the cytosol. D-Fructose 1-phosphate D-glyceraldehyde-3-phosphate-lyase (EC 4.1.2.13), encoded by coc:Coch_1087 or coc:Coch_0110.
- D-Allose 6-phosphate <=> Allulose 6-phosphate in the cytosol. D-Allose-6-Phosphate Aldose-Ketose-Isomerase (EC 5.3.1.-), encoded by coc:Coch_0792.
- D-Mannose1-phosphate + GTP => GDP-mannose + PPi in the cytosol. Mannose-1-Phosphate Guanylyltransferase (EC 2.7.7.13), encoded by coc:Coch_1876.
- 1,4-beta-D-Mannan + H2O <=> 2 beta-D-Mannose in the cytosol. beta-D-mannan hydrolases (EC 3.2.1.25), encoded by coc:Coch_1704.
- D-Mannose1-phosphate <=> D-mannose-6-phosphate in the cytosol. D-Mannose 6-phosphate 1,6-phosphomutase (EC 5.4.2.8), encoded by coc:Coch_1742.
- D-mannose-6-phosphate <=> 6-O-phosphonato-beta-D-fructofuranose in the cytosol. D-mannose-6-phosphate aldose-ketose-isomerase (EC 5.3.1.8), encoded by coc:Coch_0458.
- D-Fructose + ATP <=> ADP + 6-O-phosphonato-beta-D-fructofuranose + H+ in the cytosol. ATP:D-fructose 6-phosphotransferase (EC 2.7.1.1, 2.7.1.4), encoded by coc:Coch_0221.
- Levan + H2O <=> D-Fructose in the cytosol. beta-D-Fructan fructohydrolase (EC 3.2.1.80), encoded by coc:Coch_0223.

Genes: coc:Coch_0221, coc:Coch_1087, coc:Coch_0110, coc:Coch_0792, coc:Coch_1876, coc:Coch_0458, coc:Coch_1704, coc:Coch_1742, coc:Coch_0223

Subsystem: Fructose and mannose metabolism